Model Exported from COBRA Toolbox (emilpaulitz/PCM): MetaCyc:L-valine degradation I
Organism: an organism or community that the file does not name
5 reactions and 1 gene.

1. L-Valine:2-oxoglutarate aminotransferase (R01214), EC 2.6.1.42
   alpha-Ketoglutarate, 2-Oxoglutarate + L-Valine => Glutamate + 3-Methyl-2-oxobutanoate  (chloroplast)
   Genes: ATAre_2_3G45000

2. L-Valine:2-oxoglutarate aminotransferase (reversible) (R01214_REV), EC 2.6.1.42
   Glutamate + 3-Methyl-2-oxobutanoate => alpha-Ketoglutarate, 2-Oxoglutarate + L-Valine  (chloroplast)
   Genes: ATAre_2_3G45000

3. (S)-3-hydroxyisobutyryl-CoA hydro-lyase (R04224)
   H2O, water + 2-Methylprop-2-enoyl-CoA => (S)-3-Hydroxyisobutyryl-CoA  (chloroplast)
   Note: Evidence and GPR from Uniprot or BRENDA

4. (S)-3-hydroxyisobutyryl-CoA hydro-lyase (reversible) (R04224_REV)
   (S)-3-Hydroxyisobutyryl-CoA => H2O, water + 2-Methylprop-2-enoyl-CoA  (chloroplast)
   Note: Evidence and GPR from Uniprot or BRENDA

5. (S)-3-hydroxyisobutyryl-CoA hydrolase (R05064)
   H2O, water + (S)-3-Hydroxyisobutyryl-CoA => 4 H+, proton + (S)-3-Hydroxyisobutyrate + Coenzyme A  (chloroplast)
   Note: Evidence and GPR from Uniprot or BRENDA